Purine catabolism in Alistipes finegoldii DSM 17242
Subsystem of AGORA 1.03 Alistipes finegoldii DSM 17242, a genome-scale metabolic model of Alistipes finegoldii DSM 17242. It holds 9 reactions and 8 genes.

reaction | equation | compartment | EC | gene rule | PMID
5AIZCDC: 5aizc decarboxylase | 5-amino-1-(5-phospho-D-ribosyl)imidazole-4-carboxylate + H+ => 5-amino-1-(5-phospho-D-ribosyl)imidazole + CO2 | cytosol | - | (g.27343.CDS.2253 and g.27343.CDS.2664) or g.27343.CDS.2253 or g.27343.CDS.2664 | -
ADNUC: adenosine hydrolase | Adenosine + H2O => Adenine + D-ribose | cytosol | 3.2.2.1, 3.2.2.7, 3.2.2.8 | g.27343.CDS.3125 or g.27343.CDS.2748 | -
PUNP2: Purine-Nucleoside Phosphorylase (Deoxyadenosine) | 2-deoxyadenosine + phosphate <=> 2-Deoxy-D-ribose 1-phosphate + Adenine | cytosol | 2.4.2.1 | g.27343.CDS.3148 or g.27343.CDS.2373 | -
PUNP4: Purine-Nucleoside Phosphorylase (Deoxyguanosine) | Deoxyguanosine + phosphate <=> 2-Deoxy-D-ribose 1-phosphate + Guanine | cytosol | 2.4.2.1, 2.4.2.4 | g.27343.CDS.3148 or g.27343.CDS.2373 | -
PUNP6: Purine-Nucleoside Phosphorylase (Deoxyinosine) | Deoxyinosine + phosphate <=> 2-Deoxy-D-ribose 1-phosphate + Hypoxanthine | cytosol | 2.4.2.1, 2.4.2.4 | g.27343.CDS.3148 or g.27343.CDS.2373 | -
PUNP5: Purine-Nucleoside Phosphorylase (Inosine) | Inosine + phosphate <=> Hypoxanthine + alpha-D-Ribose 1-phosphate | cytosol | 2.4.2.1, 2.4.2.15 | g.27343.CDS.3148 or g.27343.CDS.2373 | -
PUNP3: Purine-Nucleoside Phosphorylase (Guanosine) | Guanosine + phosphate <=> Guanine + alpha-D-Ribose 1-phosphate | cytosol | 2.4.2.1, 2.4.2.15 | g.27343.CDS.2373 or g.27343.CDS.3148 | -
NTD11: 5-Nucleotidase (IMP) | H2O + IMP => Inosine + phosphate | cytosol | 3.1.3.5, 3.1.3.99 | g.27343.CDS.1508 | -
XPPTr: Xanthine phosphoribosyltransferase, reversible | Diphosphate + Xanthosine 5-phosphate <=> 5-Phospho-alpha-D-ribose 1-diphosphate + Xanthine | cytosol | - | g.27343.CDS.73 | -